Phenylalanine metabolism in Bradyrhizobium yuanmingense CCBAU 25021
Subsystem of AGORA2 Bradyrhizobium yuanmingense CCBAU 25021, a genome-scale metabolic model of Bradyrhizobium yuanmingense CCBAU 25021, version 2.01. It holds 15 reactions and 16 genes.

reaction | equation | compartment | EC | gene rule | PMID
3-hydroxycinnamate hydroxylase | 3-hydroxycinnamic acid + H+ + NADH + O2 => 2,3-dihydroxicinnamic acid + H2O + NAD+ | cytosol | 1.14.13.- | IC68_RS29985 | -
3-(3-hydroxy-phenyl)propionate hydroxylase | 3-(3-hydroxy-phenyl)propionate + H+ + NADH + O2 => 3-(2,3-Dihydroxyphenyl)propanoate + H2O + NAD+ | cytosol | 1.14.13.- | IC68_RS29985 | -
3-deoxy-D-arabino-heptulosonate 7-phosphate synthetase | D-Erythrose 4-phosphate + H2O + Phosphoenolpyruvate => 2-Dehydro-3-deoxy-D-arabino-heptonate 7-phosphate + phosphate | cytosol | 4.1.2.15 | unknown gene and IC68_RS05250 and IC68_RS07955 | -
3-dehydroquinate synthase | 2-Dehydro-3-deoxy-D-arabino-heptonate 7-phosphate => 3-Dehydroquinate + phosphate | cytosol | 4.2.3.4 | IC68_RS19550 | -
3-dehydroquinate dehydratase, irreversible | 3-Dehydroquinate => 3-Dehydroshikimate + H2O | cytosol | 4.2.1.10 | IC68_RS01120 or IC68_RS07515 | -
shikimate dehydrogenase | 3-Dehydroshikimate + H+ + NADPH <=> NADP+ + Shikimate | cytosol | 1.1.1.25 | IC68_RS33920 or IC68_RS00435 | -
shikimate kinase | ATP + Shikimate => ADP + H+ + Shikimate 5-phosphate | cytosol | 2.7.1.71 | IC68_RS19555 | -
3-phosphoshikimate 1-carboxyvinyltransferase | Phosphoenolpyruvate + Shikimate 5-phosphate <=> 5-O-(1-Carboxyvinyl)-3-phosphoshikimate + phosphate | cytosol | 2.5.1.19 | IC68_RS13045 | -
chorismate synthase | 5-O-(1-Carboxyvinyl)-3-phosphoshikimate => chorismate + phosphate | cytosol | 4.2.3.5 | IC68_RS19295 | -
L-arogenate:2-oxoglutarate aminotransferase | L-Arogenate + Oxaloacetate <=> L-aspartate + Prephenate | cytosol | 2.6.1.57 | IC68_RS01545 | -
prephenate dehydratase | H+ + Prephenate => CO2 + H2O + keto-phenylpyruvate | cytosol | 4.2.1.51 | IC68_RS03300 | -
Phenylalanine Transaminase | 2-Oxoglutarate + L-phenylalanine <=> L-glutamate + keto-phenylpyruvate | cytosol | 2.6.1.1, 2.6.1.42, 2.6.1.5, 2.6.1.57, 2.6.1.58, 2.6.1.9 | IC68_RS01545 and IC68_RS01545 | -
Phenylpyruvate:Oxygen Oxidoreductase (Hydroxylating, Decarboxylating) | O2 + keto-phenylpyruvate => 2-Hydroxyphenylacetate + CO2 | cytosol | 1.13.11.27 | IC68_RS34915 or IC68_RS00400 | -
Melilotate 3-monooxygenase | H+ + Melilotate + NADH + O2 => 3-(2,3-Dihydroxyphenyl)propanoate + H2O + NAD+ | cytosol | 1.14.13.4 | IC68_RS29985 | -
Phenylacetate Coenzyme A Ligase | ATP + CoA + phenylacetate => AMP + phenylacetyl-CoA(4-) + Diphosphate | cytosol | 6.2.1.30 | IC68_RS18020 | -

Genes: IC68_RS29985, IC68_RS19295, IC68_RS05250, IC68_RS07955, IC68_RS19550, IC68_RS01120, IC68_RS07515, IC68_RS01545, IC68_RS18020, IC68_RS03300, IC68_RS34915, IC68_RS00400, IC68_RS13045, IC68_RS33920, IC68_RS00435, IC68_RS19555